One subsystem of 272947.5 (emmamglass/PATHGENN), a genome-scale metabolic model of Rickettsia prowazekii str. Madrid E: 6 reactions and 3 genes.
The model file names no subsystems; reactions are grouped by the subsystem or pathway that their identifiers have in BiGG, VMH, KEGG or MetaCyc, so a group may be only a fragment of its pathway.
Gene identifiers with a prefix, such as tig:THII_0952, appear to be sequence matches in KEGG and can belong to other species.

reaction | equation | compartment | EC | gene rule | PMID
Shikimate 5-Dehydrogenase | NADP + Shikimate ⇌ NADPH + 3-Dehydroshikimate + H+ | cytosol | 1.1.1.25, 1.1.1.282 | tig:THII_0952 | -
ANS | L-Glutamine + Chorismate → Anthranilate + Pyruvate + L-Glutamate + H+ | cytosol | 4.1.3.27 | sen:SACE_5354 | -
Chorismate Pyruvate-Lyase (Amino-Accepting; Anthranilate-Forming) | NH3 + Chorismate → H2O + Pyruvate + H+ + Anthranilate | cytosol | 4.1.3.27 | sen:SACE_5354 | -
L-Arogenate hydro-lyase (decarboxylating) | Pretyrosine + H+ → H2O + CO2 + L-Phenylalanine | cytosol | 4.2.1.51, 4.2.1.91 | abq:ABAZ39_06145 | -
Chorismate pyruvatemutase | Chorismate → Prephenate | cytosol | 5.4.99.5 | - | -
Prephenate Dehydratase | Prephenate + H+ → H2O + CO2 + Phenylpyruvate | cytosol | 4.2.1.51, 4.2.1.91 | abq:ABAZ39_06145 | -

Genes: tig:THII_0952, sen:SACE_5354, abq:ABAZ39_06145

Subsystem: Phenylalanine, tyrosine and tryptophan biosynthesis